Path2Models BMID000000141110: Fatty acid elongation
Organism: Laribacter hongkongensis (strain HLHK9)
14 reactions and 16 genes.
The model assigns no subsystems; reactions are grouped by the KEGG pathway of their KEGG reaction, so a group may be only a fragment of its pathway. Arrows are two-way because the pipeline did not curate directions.

1. butanoyl-CoA:acetyl-CoA C-butanoyltransferase, EC 2.3.1.155, 2.3.1.16, 2.3.1.9
   CoA + 3-oxohexanoyl-CoA <-> acetyl-CoA(4-) + butanoyl-CoA  (intracellular)
   Genes: LHK_00206 or LHK_00988 or LHK_01112 or LHK_01610
   KEGG R01177

2. Hexanoyl-CoA:acetyl-CoA C-acyltransferase, EC 2.3.1.155, 2.3.1.16, 2.3.1.9
   CoA + 3-oxooctanoyl-CoA <-> acetyl-CoA(4-) + hexanoyl-CoA  (intracellular)
   Genes: LHK_01610
   KEGG R04747

3. Octanoyl-CoA:acetyl-CoA C-acyltransferase, EC 2.3.1.155, 2.3.1.16, 2.3.1.9
   CoA + 3-oxodecanoyl-CoA <-> acetyl-CoA(4-) + octanoyl-CoA(4-)  (intracellular)
   Genes: LHK_01610
   KEGG R03778

4. Decanoyl-CoA:acetyl-CoA C-acyltransferase, EC 2.3.1.155, 2.3.1.16, 2.3.1.9
   CoA + 3-oxolauroyl-CoA <-> acetyl-CoA(4-) + decanoyl-CoA  (intracellular)
   Genes: LHK_01610
   KEGG R04742

5. Lauroyl-CoA:acetyl-CoA C-acyltransferase, EC 2.3.1.155, 2.3.1.16, 2.3.1.9
   CoA + 3-oxotetradecanoyl-CoA <-> acetyl-CoA(4-) + lauroyl-CoA(4-)  (intracellular)
   Genes: LHK_01610
   KEGG R03858

6. myristoyl-CoA:acetylCoA C-myristoyltransferase, EC 2.3.1.155, 2.3.1.16, 2.3.1.9
   CoA + 3-oxopalmitoyl-CoA(4-) <-> acetyl-CoA(4-) + myristoyl-CoA(4-)  (intracellular)
   Genes: LHK_01610
   KEGG R03991

7. (S)-hydroxyhexanoyl-CoA:NAD+ oxidoreductase, EC 1.1.1.211, 1.1.1.35
   H(+) + NADH(2-) + 3-oxohexanoyl-CoA <-> (S)-3-hydroxyhexanoyl-CoA + NAD(+)  (intracellular)
   Genes: LHK_01609
   KEGG R04748

8. (S)-hydroxyoctanoyl-CoA:NAD+ oxidoreductase, EC 1.1.1.211, 1.1.1.35
   H(+) + NADH(2-) + 3-oxooctanoyl-CoA <-> (S)-3-hydroxyoctanoyl-CoA + NAD(+)  (intracellular)
   Genes: LHK_01609
   KEGG R04745

9. (S)-hydroxydecanoyl-CoA:NAD+ oxidoreductase, EC 1.1.1.211, 1.1.1.35
   H(+) + NADH(2-) + 3-oxodecanoyl-CoA <-> (S)-3-hydroxydecanoyl-CoA + NAD(+)  (intracellular)
   Genes: LHK_01609
   KEGG R04743

10. (S)-Hydroxydecanoyl-CoA hydro-lyase, EC 4.2.1.17, 4.2.1.74
   H2O + trans-dec-2-enoyl-CoA <-> (S)-3-hydroxydecanoyl-CoA  (intracellular)
   Genes: MetaCyc_GHO5_1017_MONOMER or MetaCyc_GHO5_66_MONOMER or MetaCyc_GHO5_218_MONOMER or MetaCyc_GHO5_219_MONOMER or MetaCyc_GHO5_801_MONOMER or MetaCyc_GHO5_810_MONOMER or MetaCyc_GHO5_1884_MONOMER
   KEGG R04744

11. (S)-3-hydroxydodecanoyl-CoA:NAD+ oxidoreductase, EC 1.1.1.211, 1.1.1.35
   H(+) + NADH(2-) + 3-oxolauroyl-CoA <-> (S)-3-hydroxylauroyl-CoA + NAD(+)  (intracellular)
   Genes: LHK_01609
   KEGG R04741

12. (S)-3-Hydroxytetradecanoyl-CoA:NAD+ oxidoreductase, EC 1.1.1.211, 1.1.1.35
   H(+) + NADH(2-) + 3-oxotetradecanoyl-CoA <-> (S)-3-hydroxytetradecanoyl-CoA + NAD(+)  (intracellular)
   Genes: LHK_01609
   KEGG R04739

13. (S)-3-Hydroxyhexadecanoyl-CoA:NAD+ oxidoreductase, EC 1.1.1.211, 1.1.1.35
   H(+) + NADH(2-) + 3-oxopalmitoyl-CoA(4-) <-> NAD(+) + (S)-3-hydroxypalmitoyl-CoA  (intracellular)
   Genes: LHK_01609
   KEGG R04737

14. Palmitoyl-CoA hydrolase, EC 3.1.2.2, 3.1.2.22
   H2O + palmitoyl-CoA <-> H(+) + palmitate + CoA  (intracellular)
   Genes: LHK_02196 or LHK_00209 or LHK_00715 or LHK_01931
   KEGG R01274